phaeogem Ectocarpus sp2 MALE: (5Z)-dodecenoate biosynthesis II
Organism: Ectocarpus
3 reactions and 3 genes.

reaction | equation | compartment | EC | gene rule | PMID
RXN-18461 | a decanoyl-[acp] + dioxygen → a (2E)-dec-2-enoyl-[acp] + hydrogen peroxide | cytosol | - | Ecto_sp2_M_contig2928_7946_1 | -
RXN0-2142 | a (5Z)-3-oxododec-5-enoyl-[acp] + NADPH + H+ → a (3R,5Z)-3-hydroxydodec-5-enoyl-[acp] + NADP+ | cytosol | - | Ecto_sp2_M_contig164_4033_1 | -
RXN0-2144 | a (3R,5Z)-3-hydroxydodec-5-enoyl-[acp] → a (2E,5Z)-dodeca-3,5-dienoyl-[acp] + H2O | cytosol | - | Ecto_sp2_M_contig587_12598_1 | -

Genes: Ecto_sp2_M_contig2928_7946_1, Ecto_sp2_M_contig164_4033_1, Ecto_sp2_M_contig587_12598_1